# Non-homologous end-joining - Rhizobium sp. 32-5/1
KEGG pathway rhio03450
Organism: Rhizobium sp. 32-5/1 (Prokaryotes > Bacteria > Alphaproteobacteria > Rhizobium)
Genes are placed on KEGG's reference pathway by orthology. The organism may not use every step.
Only part of this genome's gene assignments is listed here.
Class: Genetic Information Processing > Replication and repair

Genes
- ligD (P6U16_24435): bifunctional non-homologous end joining protein LigD [K01971; EC 6.5.1.1]
